1502.338 (emmamglass/Bacterial_Pathogens_GENRE_Database): Fatty Acid Degradation
Organism: Clostridium perfringens
8 reactions and 12 genes.
The model file names no subsystems; reactions are grouped by the subsystem or pathway that their identifiers have in BiGG, VMH, KEGG or MetaCyc, so a group may be only a fragment of its pathway.
Gene identifiers with a prefix, such as cpe:CPE2195, appear to be sequence matches in KEGG and can belong to other species.

1. Acetyl-Coa C-Acyltransferase, Putative / 3-Ketoacyl-Coa Thiolase, Putative (rxn31210_c), EC 2.3.1.9
   2 Acetyl-CoA ⇌ Acetoacetyl-CoA + CoA  (cytosol)
   Genes: cpe:CPE2195

2. Butanoyl-CoA:oxygen 2-oxidoreductase (rxn31412_c), EC 1.3.3.6, 1.3.8.1, 1.3.99.-
   FAD + Butyryl-CoA ⇌ Crotonyl-CoA + FADH2  (cytosol)
   Genes: boz:DBV39_08730 or cpe:CPE0097 or fnu:FN1424 or cpe:CPE2300

3. Probable Enoyl-Coa Hydratase/Isomerase (rxn34630_c), EC 4.2.1.-, 4.2.1.17, 4.2.1.55
   H2O + Crotonyl-CoA ⇌ (S)-3-Hydroxybutyryl-CoA  (cytosol)
   Genes: cpe:CPE2301 or cpe:CPE0095

4. Lauroyl-CoA:(acceptor) 2,3-oxidoreductase (rxn31441_c), EC 1.3.3.6, 1.3.99.-, 1.3.99.13
   (2E)-Dodecenoyl-CoA + FADH2 → Lauroyl-CoA + FAD  (cytosol)
   Genes: boz:DBV39_08730

5. Octanoyl-CoA:oxygen 2-oxidoreductase (rxn31439_c), EC 1.3.3.6, 1.3.99.-, 1.3.99.13
   (2E)-Octenoyl-CoA + FADH2 → Octanoyl-CoA + FAD  (cytosol)
   Genes: boz:DBV39_08730

6. Decanoyl-CoA:(acceptor) 2,3-oxidoreductase (rxn31451_c), EC 1.3.3.6, 1.3.99.-, 1.3.99.13
   (2E)-Decenoyl-CoA + FADH2 → Decanoyl-CoA + FAD  (cytosol)
   Genes: boz:DBV39_08730

7. primary_alcohol:NAD+ oxidoreductase (rxn05871_c), EC 1.1.1.1, 1.1.1.71
   1-Alcohol + NAD ⇌ NADH + H+ + RCHO  (cytosol)
   Genes: cpe:CPE2531 or cpr:CPR_0442 or sgp:SpiGrapes_1472 or gao:A2G06_10135

8. Aldehyde:NAD+ oxidoreductase (rxn15053_c), EC 1.2.1.3, 1.2.1.5
   H2O + NAD + RCHO ⇌ Fatty acid + NADH + 2 H+  (cytosol)
   Genes: cpf:CPF_2610